AGORA2 Helicobacter pylori Hp P 1b: Transport, periplasmatic
Organism: Helicobacter pylori Hp P 1b
218 reactions.
Reactions are grouped by the subsystem they have in other AGORA2 strains.

1. 7-Aminoclonazepam diffusion extracellular to periplasm (7A_CZPtex)
   7-Aminoclonazepam [extracellular] <-> 7-Aminoclonazepam [periplasm]

2. 7-Aminoclonazepam transport, reversible, hypothetical reaction, periplasmatic (t7ACZPpp)
   7-Aminoclonazepam [periplasm] <-> 7-Aminoclonazepam [cytoplasm]

3. acetoacetate diffusion extracellular to periplasm (ACACtex)
   Acetoacetate [extracellular] <-> Acetoacetate [periplasm]

4. Acetoacetate Transport via Proton Symport, periplasmatic (ACACt2pp)
   Acetoacetate [periplasm] + H+ [periplasm] <-> Acetoacetate [cytoplasm] + H+ [cytoplasm]

5. acetate diffusion extracellular to periplasm (ACtex)
   Acetate [extracellular] <-> Acetate [periplasm]

6. acetate transporter, periplasmatic (ACtrpp)
   Acetate [periplasm] <-> Acetate [cytoplasm]

7. Adenine diffusion extracellular to periplasm (ADEtex)
   Adenine [extracellular] <-> Adenine [periplasm]

8. Adenosylcobalamin diffusion extracellular to periplasm (ADOCBLtex)
   Adenosylcobalamin [extracellular] <-> Adenosylcobalamin [periplasm]

9. Adenosylcobalamin transport via ABC system, periplasmatic (ADOCBLabcpp)
   Adenosylcobalamin [periplasm] + ATP [cytoplasm] + H2O [cytoplasm] -> Adenosylcobalamin [cytoplasm] + ADP [cytoplasm] + H+ [cytoplasm] + phosphate [cytoplasm]

10. 2-Oxoglutarate diffusion extracellular to periplasm (AKGtex)
   2-Oxoglutarate [extracellular] <-> 2-Oxoglutarate [periplasm]

11. 2-oxoglutarate reversible transport via symport, periplasmatic (AKGt2rpp)
   2-Oxoglutarate [periplasm] + H+ [periplasm] <-> 2-Oxoglutarate [cytoplasm] + H+ [cytoplasm]

12. L-alanyl-L-aspartate diffusion extracellular to periplasm (ALAASPtex)
   L-alanyl-L-aspartate [extracellular] <-> L-alanyl-L-aspartate [periplasm]

13. L-alanyl-L-aspartate transport via ABC system, periplasmatic (ALAASPabcpp)
   L-alanyl-L-aspartate [periplasm] + ATP [cytoplasm] + H2O [cytoplasm] -> ADP [cytoplasm] + L-alanyl-L-aspartate [cytoplasm] + H+ [cytoplasm] + phosphate [cytoplasm]

14. L-alanyl-L-glutamine diffusion extracellular to periplasm (ALAGLNtex)
   L-alanyl-L-glutamine [extracellular] <-> L-alanyl-L-glutamine [periplasm]

15. L-alanyl-L-glutamine transport via ABC system, periplasmatic (ALAGLNabcpp)
   L-alanyl-L-glutamine [periplasm] + ATP [cytoplasm] + H2O [cytoplasm] -> ADP [cytoplasm] + L-alanyl-L-glutamine [cytoplasm] + H+ [cytoplasm] + phosphate [cytoplasm]

16. L-alanyl-L-glutamate diffusion extracellular to periplasm (ALAGLUtex)
   L-alanyl-L-glutamate [extracellular] <-> L-alanyl-L-glutamate [periplasm]

17. L-alanyl-L-glutamate transport via ABC system, periplasmatic (ALAGLUabcpp)
   L-alanyl-L-glutamate [periplasm] + ATP [cytoplasm] + H2O [cytoplasm] -> ADP [cytoplasm] + L-alanyl-L-glutamate [cytoplasm] + H+ [cytoplasm] + phosphate [cytoplasm]

18. L-alanylglycine diffusion extracellular to periplasm (ALAGLYtex)
   L-alanylglycine [extracellular] <-> L-alanylglycine [periplasm]

19. L-alanylglycine transport via ABC system, periplasmatic (ALAGLYabcpp)
   L-alanylglycine [periplasm] + ATP [cytoplasm] + H2O [cytoplasm] -> ADP [cytoplasm] + L-alanylglycine [cytoplasm] + H+ [cytoplasm] + phosphate [cytoplasm]

20. L-alanyl-L-histidine diffusion extracellular to periplasm (ALAHIStex)
   L-alanyl-L-histidine [extracellular] <-> L-alanyl-L-histidine [periplasm]

21. L-alanyl-L-histidine transport via ABC system, periplasmatic (ALAHISabcpp)
   L-alanyl-L-histidine [periplasm] + ATP [cytoplasm] + H2O [cytoplasm] -> ADP [cytoplasm] + L-alanyl-L-histidine [cytoplasm] + H+ [cytoplasm] + phosphate [cytoplasm]

22. L-alanyl-L-leucine diffusion extracellular to periplasm (ALALEUtex)
   L-alanyl-L-leucine [extracellular] <-> L-alanyl-L-leucine [periplasm]

23. L-alanyl-L-leucine transport via ABC system, periplasmatic (ALALEUabcpp)
   L-alanyl-L-leucine [periplasm] + ATP [cytoplasm] + H2O [cytoplasm] -> ADP [cytoplasm] + L-alanyl-L-leucine [cytoplasm] + H+ [cytoplasm] + phosphate [cytoplasm]

24. L-alanyl-L-threonine diffusion extracellular to periplasm (ALATHRtex)
   L-alanyl-L-threonine [extracellular] <-> L-alanyl-L-threonine [periplasm]

25. L-alanyl-L-threonine transport via ABC system, periplasmatic (ALATHRabcpp)
   L-alanyl-L-threonine [periplasm] + ATP [cytoplasm] + H2O [cytoplasm] -> ADP [cytoplasm] + L-alanyl-L-threonine [cytoplasm] + H+ [cytoplasm] + phosphate [cytoplasm]

26. L-alanine diffusion extracellular to periplasm (ALA_Ltex)
   L-alanine [extracellular] <-> L-alanine [periplasm]

27. L-Alanine Reversible Transport via Proton Symport, periplasmatic (ALAt2rpp)
   L-alanine [periplasm] + H+ [periplasm] <-> L-alanine [cytoplasm] + H+ [cytoplasm]

28. 7-Amino Nitrozepam diffusion extracellular to periplasm (ANZPtex)
   7-Amino Nitrozepam [extracellular] <-> 7-Amino Nitrozepam [periplasm]

29. 7-Amino Nitrozepam transport, reversible, hypothetical reaction, periplasmatic (tANZPpp)
   7-Amino Nitrozepam [periplasm] <-> 7-Amino Nitrozepam [cytoplasm]

30. L-arginine diffusion extracellular to periplasm (ARG_Ltex)
   L-arginine [extracellular] <-> L-arginine [periplasm]

31. L arginine transport in via proton symport, periplasmatic (ARGt2pp)
   L-arginine [periplasm] + H+ [periplasm] -> L-arginine [cytoplasm] + H+ [cytoplasm]

32. L-asparagine diffusion extracellular to periplasm (ASN_Ltex)
   L-asparagine [extracellular] <-> L-asparagine [periplasm]

33. L-asparagine reversible transport via proton symport, periplasmatic (ASNt2rpp)
   L-asparagine [periplasm] + H+ [periplasm] <-> L-asparagine [cytoplasm] + H+ [cytoplasm]

34. L-aspartate diffusion extracellular to periplasm (ASP_Ltex)
   L-aspartate [extracellular] <-> L-aspartate [periplasm]

35. L-aspartate reversible transport via proton symport, periplasmatic (ASPt2rpp)
   L-aspartate [periplasm] + H+ [periplasm] <-> L-aspartate [cytoplasm] + H+ [cytoplasm]

36. Biotin diffusion extracellular to periplasm (BTNtex)
   Biotin [extracellular] <-> Biotin [periplasm]

37. butyrate diffusion extracellular to periplasm (BUTtex)
   Butyrate [extracellular] <-> Butyrate [periplasm]

38. Butyrate Transport via Proton Symport, Reversible, periplasmatic (BUTt2rpp)
   Butyrate [periplasm] + H+ [periplasm] <-> Butyrate [cytoplasm] + H+ [cytoplasm]

39. Benzamide transport via proton symport, periplasm (BZAMt2rpp)
   Benzamide [periplasm] + H+ [periplasm] <-> Benzamide [cytoplasm] + H+ [cytoplasm]

40. beta-glucuronidase reaction product export Benzoate, periplasmatic (BZtepp)
   benzoate [cytoplasm] -> benzoate [periplasm]

41. benzoate diffusion extracellular to periplasm (BZtex)
   benzoate [extracellular] <-> benzoate [periplasm]

42. chenodeoxycholate diffusion extracellular to periplasm (C02528tex)
   chenodeoxycholate [extracellular] <-> chenodeoxycholate [periplasm]

43. calcium(2+) diffusion extracellular to periplasm (CA2tex), EC 3.6.3.8
   calcium(2+) [extracellular] <-> calcium(2+) [periplasm]

44. Calcium transport via proton antiport, irreversible, periplasmatic (CAt4ipp)
   calcium(2+) [periplasm] + H+ [cytoplasm] -> calcium(2+) [cytoplasm] + H+ [periplasm]

45. cadmium transport out via ABC system, periplasmatic (CD2abc1pp)
   ATP [cytoplasm] + Cadmium [cytoplasm] + H2O [cytoplasm] -> ADP [cytoplasm] + Cadmium [periplasm] + H+ [cytoplasm] + phosphate [cytoplasm]

46. Cadmium diffusion extracellular to periplasm (CD2tex)
   Cadmium [extracellular] <-> Cadmium [periplasm]

47. L-cysteinylglycine diffusion extracellular to periplasm (CGLYtex)
   L-cysteinylglycine [extracellular] <-> L-cysteinylglycine [periplasm]

48. L-cysteinylglycine transport via ABC system, periplasmatic (CGLYabcpp)
   ATP [cytoplasm] + L-cysteinylglycine [periplasm] + H2O [cytoplasm] -> ADP [cytoplasm] + L-cysteinylglycine [cytoplasm] + H+ [cytoplasm] + phosphate [cytoplasm]

49. Chloramphenicol diffusion extracellular to periplasm (CHLPHNCLtex)
   Chloramphenicol [extracellular] <-> Chloramphenicol [periplasm]

50. Chloramphenicol transport, reversible, hypothetical reaction, periplasmatic (tCAPpp)
   Chloramphenicol [periplasm] <-> Chloramphenicol [cytoplasm]

51. Cholate diffusion extracellular to periplasm (CHOLATEtex)
   Cholate [extracellular] <-> Cholate [periplasm]

52. Chloride diffusion extracellular to periplasm (CLtex)
   Chloride [extracellular] <-> Chloride [periplasm]

53. Major Facilitator(MFS) TCDB:2.A.1.14.6, periplasmatic (r2137pp)
   Chloride [periplasm] <-> Chloride [cytoplasm]

54. carbon dioxide diffusion extracellular to periplasm (CO2tex)
   CO2 [extracellular] <-> CO2 [periplasm]

55. CO2 Transporter via Diffusion, periplasmatic (CO2tpp)
   CO2 [periplasm] <-> CO2 [cytoplasm]

56. Co2+ diffusion extracellular to periplasm (COBALT2tex)
   Co2+ [extracellular] <-> Co2+ [periplasm]

57. cobalt transport in/out via permease (no H+), periplasmatic (COBALTt5pp)
   Co2+ [cytoplasm] <-> Co2+ [periplasm]

58. Cu2+ diffusion extracellular to periplasm (CU2tex)
   Cu2+ [extracellular] <-> Cu2+ [periplasm]

59. Copper transport via ABC system, periplasmatic (Cuabcpp)
   ATP [cytoplasm] + Cu2+ [periplasm] + H2O [cytoplasm] -> ADP [cytoplasm] + Cu2+ [cytoplasm] + H+ [cytoplasm] + phosphate [cytoplasm]

60. Copper export via ATPase, periplasmatic (Cut1pp)
   ATP [cytoplasm] + Cu2+ [cytoplasm] + H2O [cytoplasm] -> ADP [cytoplasm] + Cu2+ [periplasm] + H+ [cytoplasm] + phosphate [cytoplasm]

61. L-cysteine diffusion extracellular to periplasm (CYS_Ltex)
   L-cysteine [extracellular] <-> L-cysteine [periplasm]

62. L-cysteine reversible transport via proton symport, periplasmatic (CYSt2rpp)
   L-cysteine [periplasm] + H+ [periplasm] <-> L-cysteine [cytoplasm] + H+ [cytoplasm]

63. Clonazepam diffusion extracellular to periplasm (CZPtex)
   Clonazepam [extracellular] <-> Clonazepam [periplasm]

64. Clonazepam transport, reversible, hypothetical reaction, periplasmatic (tCZPpp)
   Clonazepam [periplasm] <-> Clonazepam [cytoplasm]

65. deoxycholic acid diffusion extracellular to periplasm (DCHACtex)
   deoxycholic acid [extracellular] <-> deoxycholic acid [periplasm]

66. laurate diffusion extracellular to periplasm (DDCAtex)
   laurate [extracellular] <-> laurate [periplasm]

67. Fatty acid (dodecanoate) transport via facilitated irreversible diffusion, periplasmatic (DDCAtpp)
   laurate [periplasm] <-> laurate [cytoplasm]

68. glycochenodeoxycholate diffusion extracellular to periplasm (DGCHOLtex)
   glycochenodeoxycholate [extracellular] <-> glycochenodeoxycholate [periplasm]

69. Fe2+ diffusion extracellular to periplasm (FE2tex)
   Fe2+ [extracellular] <-> Fe2+ [periplasm]

70. iron (II) transport via ABC system, periplasmatic (FE2abcpp)
   ATP [cytoplasm] + Fe2+ [periplasm] + H2O [cytoplasm] -> ADP [cytoplasm] + Fe2+ [cytoplasm] + H+ [cytoplasm] + phosphate [cytoplasm]

71. Fe3+ diffusion extracellular to periplasm (FE3tex)
   Fe3+ [extracellular] <-> Fe3+ [periplasm]

72. iron (III) transport via ABC system, periplasmatic (FE3abcpp), EC 3.6.3.30
   ATP [cytoplasm] + Fe3+ [periplasm] + H2O [cytoplasm] -> ADP [cytoplasm] + Fe3+ [cytoplasm] + H+ [cytoplasm] + phosphate [cytoplasm]

73. Folate diffusion extracellular to periplasm (FOLtex)
   Folate [extracellular] <-> Folate [periplasm]

74. FOLt, periplasmatic (FOLtpp)
   Folate [periplasm] + H+ [periplasm] <-> Folate [cytoplasm] + H+ [cytoplasm]

75. Fumarate diffusion extracellular to periplasm (FUMtex)
   Fumarate [extracellular] <-> Fumarate [periplasm]

76. fumarate reversible transport via symport, periplasmatic (FUMt2rpp)
   Fumarate [periplasm] + H+ [periplasm] <-> Fumarate [cytoplasm] + H+ [cytoplasm]

77. D-Galactose diffusion extracellular to periplasm (GALtex)
   D-Galactose [extracellular] <-> D-Galactose [periplasm]

78. D-Galactose Transport via Proton Symport, periplasmatic (GALt2_2pp)
   D-Galactose [periplasm] + 2 H+ [periplasm] <-> D-Galactose [cytoplasm] + 2 H+ [cytoplasm]

79. Glycocholate diffusion extracellular to periplasm (GCHOLAtex)
   glycocholate [extracellular] <-> glycocholate [periplasm]

80. D-gluconate diffusion extracellular to periplasm (GLCNtex)
   D-gluconate [extracellular] <-> D-gluconate [periplasm]

81. D-gluconate transport via proton symport, reversible, periplasmatic (GLCNt2rpp)
   D-gluconate [periplasm] + H+ [periplasm] <-> D-gluconate [cytoplasm] + H+ [cytoplasm]

82. D-glucose diffusion extracellular to periplasm (GLC_Dtex)
   D-glucose [extracellular] <-> D-glucose [periplasm]

83. D-glucose transport in via proton symport, periplasmatic (GLCt2pp)
   D-glucose [periplasm] + H+ [periplasm] -> D-glucose [cytoplasm] + H+ [cytoplasm]

84. L-glutamine diffusion extracellular to periplasm (GLN_Ltex)
   L-glutamine [extracellular] <-> L-glutamine [periplasm]

85. L-glutamine transport via ABC system, periplasmatic (GLNabcpp), EC 3.6.3.21
   ATP [cytoplasm] + L-glutamine [periplasm] + H2O [cytoplasm] -> ADP [cytoplasm] + L-glutamine [cytoplasm] + H+ [cytoplasm] + phosphate [cytoplasm]

86. L-glutamate diffusion extracellular to periplasm (GLU_Ltex)
   L-glutamate [extracellular] <-> L-glutamate [periplasm]

87. Na+/glutamate symport (reversible), periplasmatic (GLUt4rpp)
   L-glutamate [periplasm] + Sodium [periplasm] <-> L-glutamate [cytoplasm] + Sodium [cytoplasm]

88. Glycyl-L-asparagine diffusion extracellular to periplasm (GLYASNtex)
   Glycyl-L-asparagine [extracellular] <-> Glycyl-L-asparagine [periplasm]

89. Glycyl-L-asparagine transport via ABC system, periplasmatic (GLYASNabcpp)
   ATP [cytoplasm] + Glycyl-L-asparagine [periplasm] + H2O [cytoplasm] -> ADP [cytoplasm] + Glycyl-L-asparagine [cytoplasm] + H+ [cytoplasm] + phosphate [cytoplasm]

90. Glycyl-L-aspartate diffusion extracellular to periplasm (GLYASPtex)
   Glycyl-L-aspartate [extracellular] <-> Glycyl-L-aspartate [periplasm]

91. Glycyl-L-aspartate transport via ABC system, periplasmatic (GLYASPabcpp)
   ATP [cytoplasm] + Glycyl-L-aspartate [periplasm] + H2O [cytoplasm] -> ADP [cytoplasm] + Glycyl-L-aspartate [cytoplasm] + H+ [cytoplasm] + phosphate [cytoplasm]

92. glycine betaine diffusion extracellular to periplasm (GLYBtex)
   glycine betaine [extracellular] <-> glycine betaine [periplasm]

93. Glycine betaine transport via ABC system, periplasmatic (GLYBabcpp)
   ATP [cytoplasm] + glycine betaine [periplasm] + H2O [cytoplasm] -> ADP [cytoplasm] + glycine betaine [cytoplasm] + H+ [cytoplasm] + phosphate [cytoplasm]

94. Gly-Cys diffusion extracellular to periplasm (GLYCYStex)
   Gly-Cys [extracellular] <-> Gly-Cys [periplasm]

95. Gly-Cys ABC transporter, periplasmatic (GLYCYSabcpp)
   ATP [cytoplasm] + Gly-Cys [periplasm] + H2O [cytoplasm] -> ADP [cytoplasm] + Gly-Cys [cytoplasm] + H+ [cytoplasm] + phosphate [cytoplasm]

96. Glycyl-L-glutamine diffusion extracellular to periplasm (GLYGLNtex)
   Glycyl-L-glutamine [extracellular] <-> Glycyl-L-glutamine [periplasm]

97. Glycyl-L-glutamine transport via ABC system, periplasmatic (GLYGLNabcpp)
   ATP [cytoplasm] + Glycyl-L-glutamine [periplasm] + H2O [cytoplasm] -> ADP [cytoplasm] + Glycyl-L-glutamine [cytoplasm] + H+ [cytoplasm] + phosphate [cytoplasm]

98. Glycyl-L-glutamate diffusion extracellular to periplasm (GLYGLUtex)
   Glycyl-L-glutamate [extracellular] <-> Glycyl-L-glutamate [periplasm]

99. Glycyl-L-glutamate transport via ABC system, periplasmatic (GLYGLUabcpp)
   ATP [cytoplasm] + Glycyl-L-glutamate [periplasm] + H2O [cytoplasm] -> ADP [cytoplasm] + Glycyl-L-glutamate [cytoplasm] + H+ [cytoplasm] + phosphate [cytoplasm]

100. Glycylleucine diffusion extracellular to periplasm (GLYLEUtex)
   Glycylleucine [extracellular] <-> Glycylleucine [periplasm]

101. Transport of Glycylleucine by the Apical Pept1 Amino Acid Transporters, periplasmatic (GLYLEUPEPT1tcpp)
   Glycylleucine [periplasm] + H+ [periplasm] -> Glycylleucine [cytoplasm] + H+ [cytoplasm]

102. Glycyl-L-methionine diffusion extracellular to periplasm (GLYMETtex)
   Glycyl-L-methionine [extracellular] <-> Glycyl-L-methionine [periplasm]

103. Glycyl-L-methionine transport via ABC system, periplasmatic (GLYMETabcpp)
   ATP [cytoplasm] + Glycyl-L-methionine [periplasm] + H2O [cytoplasm] -> ADP [cytoplasm] + Glycyl-L-methionine [cytoplasm] + H+ [cytoplasm] + phosphate [cytoplasm]

104. Glycylphenylalanine diffusion extracellular to periplasm (GLYPHEtex)
   Glycylphenylalanine [extracellular] <-> Glycylphenylalanine [periplasm]

105. Glycyl-L-phenylalanine transport via ABC system, periplasmatic (GLYPHEabcpp)
   ATP [cytoplasm] + Glycylphenylalanine [periplasm] + H2O [cytoplasm] -> ADP [cytoplasm] + Glycylphenylalanine [cytoplasm] + H+ [cytoplasm] + phosphate [cytoplasm]

106. Glycylproline diffusion extracellular to periplasm (GLYPROtex)
   Glycylproline [extracellular] <-> Glycylproline [periplasm]

107. Glycyl-L-proline transport via ABC system, periplasmatic (GLYPROabcpp)
   ATP [cytoplasm] + Glycylproline [periplasm] + H2O [cytoplasm] -> ADP [cytoplasm] + Glycylproline [cytoplasm] + H+ [cytoplasm] + phosphate [cytoplasm]

108. Glycyl-L-tyrosine diffusion extracellular to periplasm (GLYTYRtex)
   Glycyl-L-tyrosine [extracellular] <-> Glycyl-L-tyrosine [periplasm]

109. Glycyl-L-tyrosine transport via ABC system, periplasmatic (GLYTYRabcpp)
   ATP [cytoplasm] + Glycyl-L-tyrosine [periplasm] + H2O [cytoplasm] -> ADP [cytoplasm] + Glycyl-L-tyrosine [cytoplasm] + H+ [cytoplasm] + phosphate [cytoplasm]

110. Glycine diffusion extracellular to periplasm (GLYtex)
   Glycine [extracellular] <-> Glycine [periplasm]

111. Water diffusion extracellular to periplasm (H2Otex)
   H2O [extracellular] <-> H2O [periplasm]

112. H2O Transport via Diffusion, periplasmatic (H2Otpp)
   H2O [periplasm] <-> H2O [cytoplasm]

113. Hydrogen sulfide diffusion extracellular to periplasm (H2Stex)
   Hydrogen sulfide [extracellular] <-> Hydrogen sulfide [periplasm]

114. h2s transport (diffusion), periplasmatic (H2Stpp)
   Hydrogen sulfide [periplasm] <-> Hydrogen sulfide [cytoplasm]

115. Mercury (Hg+2) ABC transporter, periplasmatic (HG2abcpp)
   ATP [cytoplasm] + H2O [cytoplasm] + Hg2+ [cytoplasm] -> ADP [cytoplasm] + H+ [cytoplasm] + Hg2+ [periplasm] + phosphate [cytoplasm]

116. Hg2+ diffusion extracellular to periplasm (HG2tex)
   Hg2+ [extracellular] <-> Hg2+ [periplasm]

117. L-histidine diffusion extracellular to periplasm (HIS_Ltex)
   L-histidine [extracellular] <-> L-histidine [periplasm]

118. L-histidine reversible transport via proton symport, periplasmatic (HISt2rpp)
   H+ [periplasm] + L-histidine [periplasm] <-> H+ [cytoplasm] + L-histidine [cytoplasm]

119. Hypoxanthine diffusion extracellular to periplasm (HXANtex)
   Hypoxanthine [extracellular] <-> Hypoxanthine [periplasm]

120. Hypoxanthine Transport, periplasmatic (HYXNtpp)
   Hypoxanthine [periplasm] <-> Hypoxanthine [cytoplasm]

121. proton diffusion extracellular to periplasm (Htex)
   H+ [extracellular] <-> H+ [periplasm]

122. L-isoleucine diffusion extracellular to periplasm (ILE_Ltex)
   L-isoleucine [extracellular] <-> L-isoleucine [periplasm]

123. L-isoleucine reversible transport via proton symport, periplasmatic (ILEt2rpp)
   H+ [periplasm] + L-isoleucine [periplasm] <-> H+ [cytoplasm] + L-isoleucine [cytoplasm]

124. potassium diffusion extracellular to periplasm (Ktex)
   potassium [extracellular] <-> potassium [periplasm]

125. potassium transport via uniport reversible (facilitated diffusion), periplasmatic (Kt1rpp)
   potassium [periplasm] <-> potassium [cytoplasm]

126. ZN2t4, periplasmatic (ZN2t4pp)
   H+ [periplasm] + potassium [periplasm] + Zinc [cytoplasm] <-> H+ [cytoplasm] + potassium [cytoplasm] + Zinc [periplasm]

127. Zinc diffusion extracellular to periplasm (ZN2tex)
   Zinc [extracellular] <-> Zinc [periplasm]

128. L-lactate diffusion extracellular to periplasm (LAC_Ltex)
   L-lactate [extracellular] <-> L-lactate [periplasm]

129. L-Lactate Reversible Transport via Proton Symport, periplasmatic (L_LACt2rpp)
   H+ [periplasm] + L-lactate [periplasm] <-> H+ [cytoplasm] + L-lactate [cytoplasm]

130. L-leucine diffusion extracellular to periplasm (LEU_Ltex)
   L-leucine [extracellular] <-> L-leucine [periplasm]

131. L-leucine reversible transport via proton symport, periplasmatic (LEUt2rpp)
   H+ [periplasm] + L-leucine [periplasm] <-> H+ [cytoplasm] + L-leucine [cytoplasm]

132. Glycodeoxycholic Acid diffusion extracellular to periplasm (M01989tex)
   Glycodeoxycholic Acid [extracellular] <-> Glycodeoxycholic Acid [periplasm]

133. (S)-malate(2-) diffusion extracellular to periplasm (MAL_Ltex)
   L-malate [extracellular] <-> L-malate [periplasm]

134. na1[c]/malate symporter, periplasmatic (MALNAtpp)
   L-malate [periplasm] + Sodium [periplasm] <-> L-malate [cytoplasm] + Sodium [cytoplasm]

135. L-malate reversible transport via proton symport, periplasmatic (MALt2rpp)
   H+ [periplasm] + L-malate [periplasm] <-> H+ [cytoplasm] + L-malate [cytoplasm]

136. L-methionyl-L-alanine diffusion extracellular to periplasm (METALAtex)
   L-methionyl-L-alanine [extracellular] <-> L-methionyl-L-alanine [periplasm]

137. L-methionyl-L-alanine transport via ABC system, periplasmatic (METALAabcpp)
   ATP [cytoplasm] + H2O [cytoplasm] + L-methionyl-L-alanine [periplasm] -> ADP [cytoplasm] + H+ [cytoplasm] + L-methionyl-L-alanine [cytoplasm] + phosphate [cytoplasm]

138. L-methionine-R-sulfoxide diffusion extracellular to periplasm (METSOX_R_Ltex)
   L-methionine-R-sulfoxide [extracellular] <-> L-methionine-R-sulfoxide [periplasm]

139. L-methionine R-oxide transport via ABC system, periplasmatic (METSOX2abcpp)
   ATP [cytoplasm] + H2O [cytoplasm] + L-methionine-R-sulfoxide [periplasm] -> ADP [cytoplasm] + H+ [cytoplasm] + L-methionine-R-sulfoxide [cytoplasm] + phosphate [cytoplasm]

140. L-Methionine Sulfoxide diffusion extracellular to periplasm (METSOX_S_Ltex)
   L-Methionine Sulfoxide [extracellular] <-> L-Methionine Sulfoxide [periplasm]

141. L-methionine S-oxide transport via ABC system, periplasmatic (METSOX1abcpp)
   ATP [cytoplasm] + H2O [cytoplasm] + L-Methionine Sulfoxide [periplasm] -> ADP [cytoplasm] + H+ [cytoplasm] + L-Methionine Sulfoxide [cytoplasm] + phosphate [cytoplasm]

142. D-Methionine diffusion extracellular to periplasm (MET_Dtex)
   D-Methionine [extracellular] <-> D-Methionine [periplasm]

143. D-methionine transport via ABC system, periplasmatic (METDabcpp)
   ATP [cytoplasm] + H2O [cytoplasm] + D-Methionine [periplasm] -> ADP [cytoplasm] + H+ [cytoplasm] + D-Methionine [cytoplasm] + phosphate [cytoplasm]

144. L-methionine diffusion extracellular to periplasm (MET_Ltex)
   L-methionine [extracellular] <-> L-methionine [periplasm]

145. L-methionine transport via ABC system, periplasmatic (METabcpp)
   ATP [cytoplasm] + H2O [cytoplasm] + L-methionine [periplasm] -> ADP [cytoplasm] + H+ [cytoplasm] + L-methionine [cytoplasm] + phosphate [cytoplasm]

146. magnesium diffusion extracellular to periplasm (MG2tex)
   magnesium [extracellular] <-> magnesium [periplasm]

147. magnesium transport via ABC system, periplasmatic (MG2abcpp)
   ATP [cytoplasm] + H2O [cytoplasm] + magnesium [periplasm] -> ADP [cytoplasm] + H+ [cytoplasm] + magnesium [cytoplasm] + phosphate [cytoplasm]

148. magnesium transport in/out via permease (no H+), periplasmatic (MGt5pp)
   magnesium [cytoplasm] <-> magnesium [periplasm]

149. Menaquinone Secretion/ Uptake (Menaquinone 8), periplasmatic (MK8tpp)
   Menaquinone 8 [cytoplasm] <-> Menaquinone 8 [periplasm]

150. Menaquinone 8 diffusion extracellular to periplasm (MQN8tex)
   Menaquinone 8 [extracellular] <-> Menaquinone 8 [periplasm]

151. Mn2+ diffusion extracellular to periplasm (MN2tex)
   Mn2+ [extracellular] <-> Mn2+ [periplasm]

152. manganese transport in via proton symport, periplasmatic (MNt2pp)
   H+ [periplasm] + Mn2+ [periplasm] -> H+ [cytoplasm] + Mn2+ [cytoplasm]

153. Sodium diffusion extracellular to periplasm (NA1tex)
   Sodium [extracellular] <-> Sodium [periplasm]

154. nark, periplasmatic (NARKpp)
   Nitrite [cytoplasm] -> Nitrite [periplasm]

155. Nitrite diffusion extracellular to periplasm (NO2tex)
   Nitrite [extracellular] <-> Nitrite [periplasm]

156. sodium transport out via proton antiport, periplasmatic (NAt3pp)
   H+ [periplasm] + Sodium [cytoplasm] -> H+ [cytoplasm] + Sodium [periplasm]

157. Nicotinamide transport by proton symport reversible, periplasmatic (NCAMt2rpp)
   H+ [cytoplasm] + Nicotinamide [cytoplasm] <-> H+ [periplasm] + Nicotinamide [periplasm]

158. Nicotinamide diffusion extracellular to periplasm (NCAMtex)
   Nicotinamide [extracellular] <-> Nicotinamide [periplasm]

159. Nitrosochloramphenicol diffusion extracellular to periplasm (NCHLPHNCLtex)
   Nitrosochloramphenicol [extracellular] <-> Nitrosochloramphenicol [periplasm]

160. Nitrosochloramphenicol transport, reversible, hypothetical reaction, periplasmatic (tNCAPpp)
   Nitrosochloramphenicol [periplasm] <-> Nitrosochloramphenicol [cytoplasm]

161. Transport of Ammonium ion, periplasmatic (NH4tbpp)
   Ammonium [periplasm] <-> Ammonium [cytoplasm]

162. Ammonium diffusion extracellular to periplasm (NH4tex)
   Ammonium [extracellular] <-> Ammonium [periplasm]

163. nickel diffusion extracellular to periplasm (NI2tex)
   nickel [extracellular] <-> nickel [periplasm]

164. nickel transport via ABC system, periplasmatic (NIabcpp)
   ATP [cytoplasm] + H2O [cytoplasm] + nickel [periplasm] -> ADP [cytoplasm] + H+ [cytoplasm] + nickel [cytoplasm] + phosphate [cytoplasm]

165. Nitrazepam, Benzalin, Neozepam diffusion extracellular to periplasm (NZPtex)
   Nitrazepam, Benzalin, Neozepam [extracellular] <-> Nitrazepam, Benzalin, Neozepam [periplasm]

166. Nitrazepam transport, reversible, hypothetical reaction, periplasmatic (tNZPpp)
   Nitrazepam, Benzalin, Neozepam [periplasm] <-> Nitrazepam, Benzalin, Neozepam [cytoplasm]

167. O2 transport in via diffusion, periplasmatic (O2t5ipp)
   O2 [periplasm] -> O2 [cytoplasm]

168. O2 diffusion extracellular to periplasm (O2tex)
   O2 [extracellular] <-> O2 [periplasm]

169. Lead diffusion extracellular to periplasm (PBtex)
   Lead [extracellular] <-> Lead [periplasm]

170. Lead (Pb+2) ABC transporter, periplasmatic (PBtpp)
   ATP [cytoplasm] + H2O [cytoplasm] + Lead [cytoplasm] -> ADP [cytoplasm] + H+ [cytoplasm] + Lead [periplasm] + phosphate [cytoplasm]

171. Protoheme diffusion extracellular to periplasm (PHEMEtex)
   Protoheme [extracellular] <-> Protoheme [periplasm]

172. Heme transport via ABC system, periplasmatic (HEMEtipp)
   ATP [cytoplasm] + H2O [cytoplasm] + Protoheme [periplasm] -> ADP [cytoplasm] + H+ [cytoplasm] + Protoheme [cytoplasm] + phosphate [cytoplasm]

173. L-phenylalanine diffusion extracellular to periplasm (PHE_Ltex)
   L-phenylalanine [extracellular] <-> L-phenylalanine [periplasm]

174. L-phenylalanine reversible transport via proton symport, periplasmatic (PHEt2rpp)
   H+ [periplasm] + L-phenylalanine [periplasm] <-> H+ [cytoplasm] + L-phenylalanine [cytoplasm]

175. Pimelate diffusion extracellular to periplasm (PIMEtex)
   Pimelate [extracellular] <-> Pimelate [periplasm]

176. pimelate transport via diffusion, reversible, periplasmatic (PIMEtrpp)
   Pimelate [periplasm] <-> Pimelate [cytoplasm]

177. Transport of Orthophosphate, periplasmatic (PIt6bpp)
   H+ [periplasm] + phosphate [periplasm] <-> H+ [cytoplasm] + phosphate [cytoplasm]

178. hydrogenphosphate diffusion extracellular to periplasm (PItex)
   phosphate [extracellular] <-> phosphate [periplasm]

179. (R)-Pantothenate diffusion extracellular to periplasm (PNTO_Rtex)
   (R)-Pantothenate [extracellular] <-> (R)-Pantothenate [periplasm]

180. Pantothenate sodium symporter, periplasmatic (PNTOt4pp)
   Sodium [periplasm] + (R)-Pantothenate [periplasm] -> Sodium [cytoplasm] + (R)-Pantothenate [cytoplasm]

181. Diphosphate export via proton symport, periplasmatic (PPIt2epp)
   H+ [cytoplasm] + Diphosphate [cytoplasm] -> H+ [periplasm] + Diphosphate [periplasm]

182. Diphosphate diffusion extracellular to periplasm (PPItex)
   Diphosphate [extracellular] <-> Diphosphate [periplasm]

183. L-proline diffusion extracellular to periplasm (PRO_Ltex)
   L-proline [extracellular] <-> L-proline [periplasm]

184. Transport of Proline via Pat4, periplasmatic (PROPAT4tepp)
   L-proline [periplasm] <-> L-proline [cytoplasm]

185. L-proline transport via ABC system, periplasmatic (PROabcpp)
   ATP [cytoplasm] + H2O [cytoplasm] + L-proline [periplasm] -> ADP [cytoplasm] + H+ [cytoplasm] + phosphate [cytoplasm] + L-proline [cytoplasm]

186. L proline transport in via proton symport, periplasmatic (PROt2pp)
   H+ [periplasm] + L-proline [periplasm] -> H+ [cytoplasm] + L-proline [cytoplasm]

187. Na+/Proline-L Symporter, periplasmatic (PROt4pp)
   Sodium [periplasm] + L-proline [periplasm] -> Sodium [cytoplasm] + L-proline [cytoplasm]

188. Putrescine diffusion extracellular to periplasm (PTRCtex)
   Putrescine [extracellular] <-> Putrescine [periplasm]

189. putrescine transport in via proton symport, periplasmatic (PTRCt2pp)
   H+ [periplasm] + Putrescine [periplasm] -> H+ [cytoplasm] + Putrescine [cytoplasm]

190. Pyridoxine diffusion extracellular to periplasm (PYDXNtex)
   Pyridoxine [extracellular] <-> Pyridoxine [periplasm]

191. Pyridoxine transport via ECF transporter, periplasmatic (PYDXNabcpp)
   ATP [cytoplasm] + H2O [cytoplasm] + Pyridoxine [periplasm] -> ADP [cytoplasm] + H+ [cytoplasm] + phosphate [cytoplasm] + Pyridoxine [cytoplasm]

192. pyruvate diffusion extracellular to periplasm (PYRtex)
   Pyruvate [extracellular] <-> Pyruvate [periplasm]

193. Transport of Pyruvate Reversible via Proton Symport, periplasmatic (PYRt2rpp)
   H+ [periplasm] + Pyruvate [periplasm] <-> H+ [cytoplasm] + Pyruvate [cytoplasm]

194. Riboflavin diffusion extracellular to periplasm (RIBFLVtex)
   Riboflavin [extracellular] <-> Riboflavin [periplasm]

195. riboflavin transport in via proton symport reversible, periplasmatic (RIBFLVt2rpp)
   H+ [periplasm] + Riboflavin [periplasm] <-> H+ [cytoplasm] + Riboflavin [cytoplasm]

196. L-serine diffusion extracellular to periplasm (SER_Ltex)
   L-serine [extracellular] <-> L-serine [periplasm]

197. Major Facilitator (Mfs) Tcdb:2.A.18.8.1, periplasmatic (r2471pp)
   H+ [periplasm] + L-serine [periplasm] -> H+ [cytoplasm] + L-serine [cytoplasm]

198. Major Facilitator (Mfs) Tcdb:2.A.1.44.1, periplasmatic (r2526pp)
   L-serine [periplasm] <-> L-serine [cytoplasm]

199. sulfate diffusion extracellular to periplasm (SO4tex)
   sulfate [extracellular] <-> sulfate [periplasm]

200. sulfate transport in via proton symport, periplasmatic (SO4t2pp)
   H+ [periplasm] + sulfate [periplasm] <-> H+ [cytoplasm] + sulfate [cytoplasm]

201. Spermidine diffusion extracellular to periplasm (SPMDtex)
   Spermidine [extracellular] <-> Spermidine [periplasm]

202. spermidine transport via ABC system, periplasmatic (SPMDabcpp), EC 3.6.3.31
   ATP [cytoplasm] + H2O [cytoplasm] + Spermidine [periplasm] -> ADP [cytoplasm] + H+ [cytoplasm] + phosphate [cytoplasm] + Spermidine [cytoplasm]

203. Succinate diffusion extracellular to periplasm (SUCCtex)
   Succinate [extracellular] <-> Succinate [periplasm]

204. succinate transport via proton symport, periplasmatic (SUCCt2rpp)
   H+ [periplasm] + Succinate [periplasm] <-> H+ [cytoplasm] + Succinate [cytoplasm]

205. Taurine diffusion extracellular to periplasm (TAURtex)
   Taurine [extracellular] <-> Taurine [periplasm]

206. Taurocholate diffusion extracellular to periplasm (TCHOLAtex)
   taurocholate [extracellular] <-> taurocholate [periplasm]

207. taurochenodeoxycholate diffusion extracellular to periplasm (TDCHOLAtex)
   taurochenodeoxycholate [extracellular] <-> taurochenodeoxycholate [periplasm]

208. Taurodeoxycholic acid diffusion extracellular to periplasm (TDECHOLAtex)
   Taurodeoxycholic acid [extracellular] <-> Taurodeoxycholic acid [periplasm]

209. Thiamin diffusion extracellular to periplasm (THMtex)
   Thiamin [extracellular] <-> Thiamin [periplasm]

210. Thiamine Transport in via Proton Antiport, periplasmatic (THMt3pp)
   H+ [cytoplasm] + Thiamin [periplasm] <-> H+ [periplasm] + Thiamin [cytoplasm]

211. Thymidine diffusion extracellular to periplasm (THYMDtex)
   Thymidine [extracellular] <-> Thymidine [periplasm]

212. Thymidine Transport in via Proton Symport Reversible, periplasmatic (THMDt2rpp)
   H+ [periplasm] + Thymidine [periplasm] <-> H+ [cytoplasm] + Thymidine [cytoplasm]

213. tetradecanoate (n-C14:0) diffusion extracellular to periplasm (TTDCAtex)
   tetradecanoate (n-C14:0) [extracellular] <-> tetradecanoate (n-C14:0) [periplasm]

214. Tetradecanoate transport via proton symport, periplasmatic (TTDCAt2pp)
   H+ [periplasm] + tetradecanoate (n-C14:0) [periplasm] -> H+ [cytoplasm] + tetradecanoate (n-C14:0) [cytoplasm]

215. Urea diffusion extracellular to periplasm (UREAtex)
   Urea [extracellular] <-> Urea [periplasm]

216. Urea Transport via Facilitate Diffusion, periplasmatic (UREAtpp)
   Urea [periplasm] <-> Urea [cytoplasm]

217. L-valine diffusion extracellular to periplasm (VAL_Ltex)
   L-valine [extracellular] <-> L-valine [periplasm]

218. L-valine reversible transport via proton symport, periplasmatic (VALt2rpp)
   H+ [periplasm] + L-valine [periplasm] <-> H+ [cytoplasm] + L-valine [cytoplasm]